A KEGG organism pathway
Organism: Planktothrix agardhii (Prokaryotes > Bacteria > Cyanobacteriota > Planktothrix)
Genes are placed on KEGG's reference pathway by orthology. The organism may not use every step.
Only part of this genome's gene assignments is listed here.

[Reaction sequence 1]
Step 1: CO2 + D-Ribulose 1,5-bisphosphate => 3-Phospho-D-glycerate. D-Ribulose 1,5-bisphosphate + CO2 + H2O <=> 2 3-Phospho-D-glycerate (R00024, EC 4.1.1.39). Catalysed by ribulose-bisphosphate carboxylase large chain: rbcL (NIES204_32340); ribulose-bisphosphate carboxylase small chain: rbcS (NIES204_32360).
Step 2: 3-Phospho-D-glycerate <=> 3-Phospho-D-glyceroyl phosphate. ATP + 3-Phospho-D-glycerate <=> ADP + 3-Phospho-D-glyceroyl phosphate (R01512, EC 2.7.2.3). Catalysed by phosphoglycerate kinase: pgk (NIES204_24830).
Step 3: 3-Phospho-D-glyceroyl phosphate <=> D-Glyceraldehyde 3-phosphate. D-Glyceraldehyde 3-phosphate + Orthophosphate + NAD+ <=> 3-Phospho-D-glyceroyl phosphate + NADH + H+ (R01061, EC 1.2.1.12, 1.2.1.59). Catalysed by glyceraldehyde 3-phosphate dehydrogenase (phosphorylating): gap (NIES204_32540); glyceraldehyde-3-phosphate dehydrogenase (NAD(P)+) (phosphorylating): NIES204_17160. Alternatively: D-Glyceraldehyde 3-phosphate + Orthophosphate + NADP+ <=> 3-Phospho-D-glyceroyl phosphate + NADPH + H+ (R01063, EC 1.2.1.59). Catalysed by glyceraldehyde-3-phosphate dehydrogenase (NAD(P)+) (phosphorylating): NIES204_17160.
Step 4: D-Glyceraldehyde 3-phosphate <=> Glycerone phosphate (R01015, EC 5.3.1.1). Catalysed by triosephosphate isomerase (TIM): tpi (NIES204_21080).
Step 5: D-Glyceraldehyde 3-phosphate + Glycerone phosphate <=> D-Fructose 1,6-bisphosphate. D-Fructose 1,6-bisphosphate <=> Glycerone phosphate + D-Glyceraldehyde 3-phosphate (R01068, EC 4.1.2.13). Catalysed by fructose-bisphosphate aldolase, class II: NIES204_10800.
Step 6: D-Fructose 1,6-bisphosphate => D-Fructose 6-phosphate. D-Fructose 1,6-bisphosphate + H2O <=> D-Fructose 6-phosphate + Orthophosphate (R00762, EC 3.1.3.11). Catalysed by fructose-1,6-bisphosphatase I: fbp (NIES204_04060); fructose-1,6-bisphosphatase II / sedoheptulose-1,7-bisphosphatase: NIES204_12870.
Step 7: D-Fructose 6-phosphate + D-Glyceraldehyde 3-phosphate <=> D-Erythrose 4-phosphate + D-Xylulose 5-phosphate (R01067, EC 2.2.1.1). Catalysed by transketolase: NIES204_22820, NIES204_22830, NIES204_28510.
Step 8: D-Erythrose 4-phosphate + Glycerone phosphate => Sedoheptulose 1,7-bisphosphate. Sedoheptulose 1,7-bisphosphate <=> Glycerone phosphate + D-Erythrose 4-phosphate (R01829, EC 4.1.2.13). Catalysed by fructose-bisphosphate aldolase, class II: NIES204_10800.
Step 9: From the product of step 7: D-Erythrose 4-phosphate + D-Fructose 6-phosphate <=> Sedoheptulose 7-phosphate + D-Glyceraldehyde 3-phosphate. Sedoheptulose 7-phosphate + D-Glyceraldehyde 3-phosphate <=> D-Erythrose 4-phosphate + D-Fructose 6-phosphate (R08575, EC 2.2.1.2). Catalysed by transaldolase: NIES204_00730, NIES204_05180, NIES204_05190.
Step 10: From the product of step 8: Sedoheptulose 1,7-bisphosphate => Sedoheptulose 7-phosphate. Sedoheptulose 1,7-bisphosphate + H2O <=> Sedoheptulose 7-phosphate + Orthophosphate (R01845, EC 3.1.3.11, 3.1.3.37). Catalysed by fructose-1,6-bisphosphatase II / sedoheptulose-1,7-bisphosphatase: NIES204_12870.
Step 11: Sedoheptulose 7-phosphate + D-Glyceraldehyde 3-phosphate <=> D-Ribose 5-phosphate + D-Xylulose 5-phosphate (R01641, EC 2.2.1.1). Catalysed by transketolase: NIES204_22820, NIES204_22830, NIES204_28510.
Step 12: D-Ribose 5-phosphate <=> D-Ribulose 5-phosphate (R01056, EC 5.3.1.6). Catalysed by ribose 5-phosphate isomerase A: rpiA (NIES204_00860).
Step 13: From the product of step 11: D-Xylulose 5-phosphate <=> D-Ribulose 5-phosphate. D-Ribulose 5-phosphate <=> D-Xylulose 5-phosphate (R01529, EC 5.1.3.1). Catalysed by ribulose-phosphate 3-epimerase: NIES204_40400.
Step 14: D-Ribulose 5-phosphate => D-Ribulose 1,5-bisphosphate. ATP + D-Ribulose 5-phosphate <=> ADP + D-Ribulose 1,5-bisphosphate (R01523, EC 2.7.1.19). Catalysed by phosphoribulokinase: NIES204_06360, prk (NIES204_23810).

[Reaction sequence 2]
Step 1: beta-D-Glucose 6-phosphate => D-Glucono-1,5-lactone 6-phosphate. beta-D-Glucose 6-phosphate + NADP+ <=> D-Glucono-1,5-lactone 6-phosphate + NADPH + H+ (R02736, EC 1.1.1.363, 1.1.1.49). Catalysed by glucose-6-phosphate 1-dehydrogenase: zwf (NIES204_28370). Alternatively: beta-D-Glucose 6-phosphate + NAD+ <=> D-Glucono-1,5-lactone 6-phosphate + NADH + H+ (R10907, EC 1.1.1.363). Catalysed by glucose-6-phosphate 1-dehydrogenase: zwf.
Step 2: D-Glucono-1,5-lactone 6-phosphate => 6-Phospho-D-gluconate. D-Glucono-1,5-lactone 6-phosphate + H2O <=> 6-Phospho-D-gluconate (R02035, EC 3.1.1.31). Catalysed by 6-phosphogluconolactonase: NIES204_37790.
Step 3: 6-Phospho-D-gluconate => D-Ribulose 5-phosphate. 6-Phospho-D-gluconate + NADP+ <=> D-Ribulose 5-phosphate + CO2 + NADPH + H+ (R01528, EC 1.1.1.44). Catalysed by 6-phosphogluconate dehydrogenase: gnd (NIES204_33320). Alternatively: 6-Phospho-D-gluconate + NAD+ <=> D-Ribulose 5-phosphate + CO2 + NADH + H+ (R10221, EC 1.1.1.343). Catalysed by 6-phosphogluconate dehydrogenase: gnd.
Step 4: D-Ribulose 5-phosphate <=> D-Xylulose 5-phosphate. Reaction R01529 (NIES204_40400), as in step 13 of reaction sequence 1.
Step 5: From the product of step 3: D-Ribulose 5-phosphate <=> D-Ribose 5-phosphate. Reaction R01056 (rpiA), as in step 12 of reaction sequence 1.
Step 6: D-Ribose 5-phosphate + D-Xylulose 5-phosphate <=> Sedoheptulose 7-phosphate + D-Glyceraldehyde 3-phosphate. Reaction R01641 (NIES204_22820, NIES204_22830, NIES204_28510), as in step 11 of reaction sequence 1.
Step 7: Sedoheptulose 7-phosphate + D-Glyceraldehyde 3-phosphate <=> D-Erythrose 4-phosphate + D-Fructose 6-phosphate. Reaction R08575 (NIES204_00730, NIES204_05180, NIES204_05190), as in step 9 of reaction sequence 1.
Step 8: D-Erythrose 4-phosphate + D-Xylulose 5-phosphate <=> D-Fructose 6-phosphate + D-Glyceraldehyde 3-phosphate. Reaction R01067 (NIES204_22820, NIES204_22830, NIES204_28510), as in step 7 of reaction sequence 1.
Step 9: D-Fructose 6-phosphate <=> alpha-D-Glucose 6-phosphate. alpha-D-Glucose 6-phosphate <=> D-Fructose 6-phosphate (R13199, EC 5.3.1.9). Catalysed by glucose-6-phosphate isomerase: pgi (NIES204_00540).
Step 10: alpha-D-Glucose 6-phosphate <=> beta-D-Glucose 6-phosphate (R02739, EC 5.3.1.9). Catalysed by glucose-6-phosphate isomerase: pgi.

[Reaction sequence 3]
Step 1: alpha-D-Glucose => alpha-D-Glucose 6-phosphate. ATP + alpha-D-Glucose <=> ADP + alpha-D-Glucose 6-phosphate (R01786, EC 2.7.1.2). Catalysed by glucokinase: glk_2 (NIES204_29840); glucokinase: glk_1 (NIES204_29800).
Step 2: alpha-D-Glucose 6-phosphate <=> D-Fructose 6-phosphate. Reaction R13199 (pgi), as in step 9 of reaction sequence 2.
Step 3: D-Fructose 6-phosphate => D-Fructose 1,6-bisphosphate. ATP + D-Fructose 6-phosphate <=> ADP + D-Fructose 1,6-bisphosphate (R00756, EC 2.7.1.11). Catalysed by ATP-dependent phosphofructokinase / diphosphate-dependent phosphofructokinase: pfkA_1 (NIES204_03910), pfkA_2 (NIES204_32530).
Step 4: D-Fructose 1,6-bisphosphate <=> Glycerone phosphate + D-Glyceraldehyde 3-phosphate. Reaction R01068 (NIES204_10800), as in step 5 of reaction sequence 1.
Step 5: Glycerone phosphate <=> D-Glyceraldehyde 3-phosphate. Reaction R01015 (tpi), as in step 4 of reaction sequence 1.
Step 6: D-Glyceraldehyde 3-phosphate <=> 3-Phospho-D-glyceroyl phosphate. Reaction R01061 (gap, NIES204_17160), as in step 3 of reaction sequence 1. Alternatively: Reaction R01063 (NIES204_17160), as in step 3 of reaction sequence 1.
Step 7: 3-Phospho-D-glyceroyl phosphate <=> 3-Phospho-D-glycerate. Reaction R01512 (pgk), as in step 2 of reaction sequence 1.
Step 8: 3-Phospho-D-glycerate <=> 2-Phospho-D-glycerate. 2-Phospho-D-glycerate <=> 3-Phospho-D-glycerate (R01518, EC 5.4.2.12). Catalysed by 2,3-bisphosphoglycerate-independent phosphoglycerate mutase: NIES204_14980.
Step 9: 2-Phospho-D-glycerate <=> Phosphoenolpyruvate. 2-Phospho-D-glycerate <=> Phosphoenolpyruvate + H2O (R00658, EC 4.2.1.11). Catalysed by enolase 1/2/3: eno (NIES204_11550).
Step 10: Phosphoenolpyruvate => Pyruvate. ATP + Pyruvate <=> ADP + Phosphoenolpyruvate (R00200, EC 2.7.1.40). Catalysed by pyruvate kinase: NIES204_08160, NIES204_12220.

[Reaction sequence 4]
Step 1: Glycine + Lipoylprotein <=> [Protein]-S8-aminomethyldihydrolipoyllysine + CO2 (R03425, EC 1.4.4.2). Catalysed by glycine cleavage system P protein (glycine dehydrogenase): NIES204_41830.
Step 2: [Protein]-S8-aminomethyldihydrolipoyllysine + Tetrahydrofolate <=> Dihydrolipoylprotein + 5,10-Methylenetetrahydrofolate + Ammonia (R04125, EC 2.1.2.10). Catalysed by glycine cleavage system T protein (aminomethyltransferase): gcvT (NIES204_02320).
Step 3: Dihydrolipoylprotein => Lipoylprotein. Dihydrolipoylprotein + NAD+ <=> Lipoylprotein + NADH + H+ (R03815, EC 1.8.1.4). Catalysed by dihydrolipoyl dehydrogenase: lpdA (NIES204_40740).
Step 4: From the substrate of step 2: Glycine + Tetrahydrofolate => Ammonia + 5,10-Methylenetetrahydrofolate. Glycine + Tetrahydrofolate + NAD+ <=> 5,10-Methylenetetrahydrofolate + Ammonia + CO2 + NADH + H+ (R01221, EC 1.4.1.27). Catalysed by glycine cleavage system P protein (glycine dehydrogenase): NIES204_41830; dihydrolipoyl dehydrogenase: lpdA; glycine cleavage system T protein (aminomethyltransferase): gcvT; glycine cleavage system H protein: gcvH (NIES204_23670).

[Reaction sequence 5]
Step 1: Oxaloacetate + Acetyl-CoA <=> Citrate. Citrate + CoA <=> Acetyl-CoA + H2O + Oxaloacetate (R00351, EC 2.3.3.1, 2.3.3.5). Catalysed by citrate synthase: gltA (NIES204_03590).
Step 2: Citrate => Isocitrate. Citrate <=> cis-Aconitate + H2O (R01325, EC 4.2.1.3). Catalysed by aconitate hydratase 2 / 2-methylisocitrate dehydratase: acnB (NIES204_12930). Then: Isocitrate <=> cis-Aconitate + H2O (R01900, EC 4.2.1.3). Catalysed by aconitate hydratase 2 / 2-methylisocitrate dehydratase: acnB. Alternatively: Citrate <=> Isocitrate (R01324, EC 4.2.1.3). Catalysed by aconitate hydratase 2 / 2-methylisocitrate dehydratase: acnB.
Step 3: Isocitrate => 2-Oxoglutarate. Isocitrate + NADP+ <=> Oxalosuccinate + NADPH + H+ (R01899, EC 1.1.1.42). Catalysed by isocitrate dehydrogenase: icd (NIES204_13050). Then: Oxalosuccinate <=> 2-Oxoglutarate + CO2 (R00268, EC 1.1.1.42). Catalysed by isocitrate dehydrogenase: icd. Alternatively: Isocitrate + NADP+ <=> 2-Oxoglutarate + CO2 + NADPH + H+ (R00267, EC 1.1.1.42). Catalysed by isocitrate dehydrogenase: icd.

[Reaction sequence 6]
Step 1: Pyruvate + Thiamin diphosphate => 2-(alpha-Hydroxyethyl)thiamine diphosphate. Pyruvate + Thiamin diphosphate <=> 2-(alpha-Hydroxyethyl)thiamine diphosphate + CO2 (R00014, EC 1.2.4.1). Catalysed by pyruvate dehydrogenase E1 component subunit alpha: NIES204_31380; pyruvate dehydrogenase E1 component subunit beta: pdhB (NIES204_22400).
Step 2: 2-(alpha-Hydroxyethyl)thiamine diphosphate + Enzyme N6-(lipoyl)lysine <=> [Dihydrolipoyllysine-residue acetyltransferase] S-acetyldihydrolipoyllysine + Thiamin diphosphate (R03270, EC 1.2.4.1). Catalysed by pyruvate dehydrogenase E1 component subunit alpha: NIES204_31380; pyruvate dehydrogenase E1 component subunit beta: pdhB.
Step 3: [Dihydrolipoyllysine-residue acetyltransferase] S-acetyldihydrolipoyllysine => Acetyl-CoA + Enzyme N6-(dihydrolipoyl)lysine. Acetyl-CoA + Enzyme N6-(dihydrolipoyl)lysine <=> CoA + [Dihydrolipoyllysine-residue acetyltransferase] S-acetyldihydrolipoyllysine (R02569, EC 2.3.1.12). Catalysed by pyruvate dehydrogenase E2 component (dihydrolipoyllysine-residue acetyltransferase): NIES204_05520.
- Alternative to steps 1-3: Pyruvate => Acetyl-CoA. Pyruvate + CoA + NAD+ <=> Acetyl-CoA + CO2 + NADH + H+ (R00209, EC 1.2.1.104). Catalysed by pyruvate dehydrogenase E1 component subunit alpha: NIES204_31380; pyruvate dehydrogenase E1 component subunit beta: pdhB; dihydrolipoyl dehydrogenase: lpdA; pyruvate dehydrogenase E2 component (dihydrolipoyllysine-residue acetyltransferase): NIES204_05520. Alternatively: 2 Reduced ferredoxin + Acetyl-CoA + CO2 + 2 H+ <=> 2 Oxidized ferredoxin + Pyruvate + CoA (R01196, EC 1.2.7.1). Catalysed by pyruvate-ferredoxin/flavodoxin oxidoreductase: nifJ (NIES204_36810). Alternatively: Pyruvate + CoA + Oxidized flavodoxin <=> Acetyl-CoA + CO2 + Reduced flavodoxin (R10866, EC 1.2.8.1). Catalysed by pyruvate-ferredoxin/flavodoxin oxidoreductase: nifJ.
Step 4: Enzyme N6-(dihydrolipoyl)lysine => Enzyme N6-(lipoyl)lysine. Enzyme N6-(dihydrolipoyl)lysine + NAD+ <=> Enzyme N6-(lipoyl)lysine + NADH + H+ (R07618, EC 1.8.1.4). Catalysed by dihydrolipoyl dehydrogenase: lpdA.

[Reaction sequence 7]
Step 1: L-Serine => O-Acetyl-L-serine. L-Serine + Acetyl-CoA <=> O-Acetyl-L-serine + CoA (R00586, EC 2.3.1.30). Catalysed by serine O-acetyltransferase: cysE (NIES204_05390).
Step 2: O-Acetyl-L-serine + Hydrogen sulfide => L-Cysteine. O-Acetyl-L-serine + Hydrogen sulfide <=> L-Cysteine + Acetate (R00897, EC 2.5.1.47). Catalysed by cysteine synthase: cysK (NIES204_00400), NIES204_05920.

[Reaction sequence 8]
Step 1: Acetyl-CoA <=> Acetyl phosphate. Acetyl-CoA + Orthophosphate <=> CoA + Acetyl phosphate (R00230, EC 2.3.1.8). Catalysed by phosphate acetyltransferase: pta (NIES204_13610).
Step 2: Acetyl phosphate <=> Acetate. ATP + Acetate <=> ADP + Acetyl phosphate (R00315, EC 2.7.2.1). Catalysed by acetate kinase: ackA (NIES204_05100).

[Reaction sequence 9]
Step 1: Phosphoenolpyruvate + CO2 => Oxaloacetate. Orthophosphate + Oxaloacetate <=> H2O + Phosphoenolpyruvate + CO2 (R00345, EC 4.1.1.31). Catalysed by phosphoenolpyruvate carboxylase: ppc (NIES204_30180).
Step 2: Oxaloacetate <=> (S)-Malate. (S)-Malate + NAD+ <=> Oxaloacetate + NADH + H+ (R00342, EC 1.1.1.37). Catalysed by malate dehydrogenase: NIES204_12790.

[Reaction sequence 10 (genes listed for only part of it)]
Step 1: Acetyl-CoA <=> Pyruvate. Reaction R01196 (nifJ), as in the alternative to steps 1-3 of reaction sequence 6. Alternatively: Reaction R10866 (nifJ), as in the alternative to steps 1-3 of reaction sequence 6.
Step 2: Pyruvate => Phosphoenolpyruvate. ATP + Pyruvate + H2O <=> AMP + Phosphoenolpyruvate + Orthophosphate (R00199, EC 2.7.9.2). Catalysed by pyruvate, water dikinase: NIES204_17050, NIES204_30150, ppsA (NIES204_42340).
Step 3: Phosphoenolpyruvate => Oxaloacetate. Reaction R00345 (ppc), as in step 1 of reaction sequence 9.
Step 4: Oxaloacetate <=> (S)-Malate. Reaction R00342 (NIES204_12790), as in step 2 of reaction sequence 9.
Step 5: (S)-Malate <=> Fumarate. (S)-Malate <=> Fumarate + H2O (R01082, EC 4.2.1.2). Catalysed by fumarate hydratase, class II: fumC (NIES204_08680).
Step 6: Fumarate <=> Succinate. Quinone + Succinate <=> Hydroquinone + Fumarate (R02164, EC 1.3.5.1). Catalysed by succinate dehydrogenase flavoprotein subunit: NIES204_06780; succinate dehydrogenase iron-sulfur subunit: NIES204_10430; succinate dehydrogenase cytochrome b subunit: NIES204_06120.
Step 7: Succinate <=> Succinyl-CoA. ATP + Succinate + CoA <=> ADP + Orthophosphate + Succinyl-CoA (R00405, EC 6.2.1.5). Catalysed by succinyl-CoA synthetase alpha subunit: sucD (NIES204_31560); succinyl-CoA synthetase beta subunit: sucC (NIES204_31570).
Step 8: Succinyl-CoA <=> 2-Oxoglutarate. Reaction R01197.
Step 9: 2-Oxoglutarate <=> Isocitrate. Reaction R00267 (icd), as in step 3 of reaction sequence 5.
Step 10: Isocitrate => cis-Aconitate. Reaction R01900 (acnB), as in step 2 of reaction sequence 5.
Step 11: cis-Aconitate => Citrate. Reaction R01325 (acnB), as in step 2 of reaction sequence 5.
Step 12: Citrate => (3S)-Citryl-CoA. Reaction R01322.
Step 13: (3S)-Citryl-CoA => Oxaloacetate + Acetyl-CoA. Reaction R00354.

[Further reactions]
- Acetyl-CoA => Malonyl-CoA. ATP + Acetyl-CoA + HCO3- <=> ADP + Orthophosphate + Malonyl-CoA (R00742, EC 6.4.1.2). Catalysed by acetyl-CoA carboxylase, biotin carboxylase subunit: accC (NIES204_40530); acetyl-CoA carboxylase carboxyl transferase subunit alpha: accA (NIES204_15480); acetyl-CoA carboxylase carboxyl transferase subunit beta: accD (NIES204_24140); acetyl-CoA carboxylase biotin carboxyl carrier protein: accB (NIES204_27340).
- D-Ribulose 1,5-bisphosphate => 2-Phosphoglycolate + 3-Phospho-D-glycerate. D-Ribulose 1,5-bisphosphate + Oxygen <=> 3-Phospho-D-glycerate + 2-Phosphoglycolate (R03140, EC 4.1.1.39). Catalysed by ribulose-bisphosphate carboxylase large chain: rbcL; ribulose-bisphosphate carboxylase small chain: rbcS.
- Glycine => L-Serine. 5,10-Methylenetetrahydrofolate + Glycine + H2O <=> Tetrahydrofolate + L-Serine (R00945, EC 2.1.2.1). Catalysed by glycine hydroxymethyltransferase: NIES204_03020.
- D-Glycerate => 3-Phospho-D-glycerate. ATP + D-Glycerate <=> ADP + 3-Phospho-D-glycerate (R01514, EC 2.7.1.31). Catalysed by D-glycerate 3-kinase: NIES204_31350.
- (S)-Malate <=> Pyruvate. (S)-Malate + NAD+ <=> Pyruvate + CO2 + NADH + H+ (R00214, EC 1.1.1.38). Catalysed by malate dehydrogenase (oxaloacetate-decarboxylating): NIES204_14000.
- Acetate => Acetyl-CoA. ATP + Acetate + CoA <=> AMP + Diphosphate + Acetyl-CoA (R00235, EC 6.2.1.1). Catalysed by acetyl-CoA synthetase: acs (NIES204_02420).
- 10-Formyltetrahydrofolate => 5,10-Methenyltetrahydrofolate. 5,10-Methenyltetrahydrofolate + H2O <=> 10-Formyltetrahydrofolate + H+ (R01655, EC 3.5.4.9). Catalysed by methylenetetrahydrofolate dehydrogenase (NADP+) / methenyltetrahydrofolate cyclohydrolase: folD (NIES204_34250).
- 5,10-Methenyltetrahydrofolate => 5,10-Methylenetetrahydrofolate. 5,10-Methylenetetrahydrofolate + NADP+ <=> 5,10-Methenyltetrahydrofolate + NADPH (R01220, EC 1.5.1.5). Catalysed by methylenetetrahydrofolate dehydrogenase (NADP+) / methenyltetrahydrofolate cyclohydrolase: folD.
- 5,10-Methylenetetrahydrofolate => 5-Methyltetrahydrofolate. 5-Methyltetrahydrofolate + NAD+ <=> 5,10-Methylenetetrahydrofolate + NADH + H+ (R07168, EC 1.5.1.54). Catalysed by methylenetetrahydrofolate reductase (NADH): NIES204_20910.
- 3-Oxopropanoate => Acetyl-CoA. 3-Oxopropanoate + CoA + NAD+ <=> Acetyl-CoA + CO2 + NADH + H+ (R00705, EC 1.2.1.18, 1.2.1.27). Catalysed by malonate-semialdehyde dehydrogenase (acetylating) / methylmalonate-semialdehyde dehydrogenase: NIES204_34010.
- 3-Oxopropanoate => Acetyl-CoA. 3-Oxopropanoate + CoA + NADP+ <=> Acetyl-CoA + CO2 + NADPH + H+ (R00706, EC 1.2.1.18). Catalysed by malonate-semialdehyde dehydrogenase (acetylating) / methylmalonate-semialdehyde dehydrogenase: NIES204_34010.
- 2-Dehydro-3-deoxy-6-phospho-D-gluconate <=> D-Glyceraldehyde 3-phosphate + Pyruvate (R05605, EC 4.1.2.14). Catalysed by 2-dehydro-3-deoxyphosphogluconate aldolase / (4S)-4-hydroxy-2-oxoglutarate aldolase: NIES204_01520.
- 3-Phospho-D-glycerate => 3-Phosphonooxypyruvate. 3-Phospho-D-glycerate + NAD+ <=> 3-Phosphonooxypyruvate + NADH + H+ (R01513, EC 1.1.1.95). Catalysed by D-3-phosphoglycerate dehydrogenase / 2-oxoglutarate reductase: serA (NIES204_22210).
- D-Ribose 5-phosphate <=> 5-Phospho-alpha-D-ribose 1-diphosphate. ATP + D-Ribose 5-phosphate <=> AMP + 5-Phospho-alpha-D-ribose 1-diphosphate (R01049, EC 2.7.6.1). Catalysed by ribose-phosphate pyrophosphokinase: NIES204_03800.
- 2-Oxoglutarate <=> L-Glutamate. L-Glutamate + NADP+ + H2O <=> 2-Oxoglutarate + Ammonia + NADPH + H+ (R00248, EC 1.4.1.3). Catalysed by glutamate dehydrogenase (NAD(P)+): gdhA (NIES204_20370).
- (Z)-But-2-ene-1,2,3-tricarboxylate <=> (2S,3R)-3-Hydroxybutane-1,2,3-tricarboxylate. (2S,3R)-3-Hydroxybutane-1,2,3-tricarboxylate <=> (Z)-But-2-ene-1,2,3-tricarboxylate + H2O (R04425, EC 4.2.1.99). Catalysed by aconitate hydratase 2 / 2-methylisocitrate dehydratase: acnB.
- 2-Oxoglutarate => Succinyl-CoA. 2-Oxoglutarate + CoA + NAD+ <=> Succinyl-CoA + CO2 + NADH + H+ (R08549, EC 1.2.1.105). Catalysed by dihydrolipoyl dehydrogenase: lpdA.
- alpha-D-Glucose 6-phosphate <=> beta-D-Fructose 6-phosphate (R02740, EC 5.3.1.9). Catalysed by glucose-6-phosphate isomerase: pgi.
- L-Serine => Ammonia + Pyruvate. L-Serine <=> Pyruvate + Ammonia (R00220, EC 4.3.1.19). Catalysed by threonine dehydratase: NIES204_09060.

This pathway is Carbon metabolism - Planktothrix agardhii.
KEGG pathway pagh01200
Class: Pathway map

Carbon metabolism is the most basic aspect of life. This map presents an overall view of central carbon metabolism, where the number of carbons is shown for each compound denoted by a circle, excluding a cofactor (CoA, CoM, THF, or THMPT) that is replaced by an asterisk. The map contains carbon utilization pathways of glycolysis (map00010), pentose phosphate pathway (map00030), and citrate cycle (map00020), and six known carbon fixation pathways (map00710 and map00720) as well as some pathways of methane metabolism (map00680). The six carbon fixation pathways are: (1) reductive pentose phosphate cycle (Calvin cycle) in plants and cyanobacteria that perform oxygenic photosynthesis, (2) reductive citrate cycle in photosynthetic green sulfur bacteria and some chemolithoautotrophs, (3) 3-hydroxypropionate bi-cycle in photosynthetic green nonsulfur bacteria, two variants of 4-hydroxybutyrate pathways in Crenarchaeota called (4) hydroxypropionate-hydroxybutyrate cycle and (5) dicarboxylate-hydroxybutyrate cycle, and (6) reductive acetyl-CoA pathway in methanogenic bacteria.

[Modules complete in this genome]
- Cysteine biosynthesis, serine => cysteine (M00021)
- Citrate cycle, first carbon oxidation, oxaloacetate => 2-oxoglutarate (M00010)
- Glycolysis, core module involving three-carbon compounds (M00002)
- Pentose phosphate pathway (Pentose phosphate cycle) (M00004)
- PRPP biosynthesis, ribose-5P => PRPP (M00005)
- Pentose phosphate pathway, oxidative phase, glucose-6P => ribulose-5P (M00006)
- Glycolysis (Embden-Meyerhof pathway), glucose => pyruvate (M00001)
- Pentose phosphate pathway, non-oxidative phase, fructose-6P => ribose-5P (M00007)
- Glycine cleavage system (M00621)
- Phosphate acetyltransferase-acetate kinase pathway, acetyl-CoA => acetate (M00579)
- CAM (Crassulacean acid metabolism), dark (M00168)
- Pyruvate oxidation, pyruvate => acetyl-CoA (M00307)
- Reductive pentose phosphate cycle (Calvin cycle) (M00165)
